Apolipoprotein A-I (gene APOA1, UniProt P02647, HMDBP01620, locus 11q23-q24); also called Apo-AI, ApoA-I, Apolipoprotein A-I(1-242), Apolipoprotein A1 (part 26 of 36)

Organism: Homo sapiens

Associated metabolites
TG(24:1(15Z)/O-18:0/20:4(5Z,8Z,11Z,14Z)) (PMID 22576368); TG(24:1(15Z)/O-18:0/22:2(13Z,16Z)) (PMID 22576368); TG(24:1(15Z)/O-18:0/22:4(7Z,10Z,13Z,16Z)) (PMID 22576368); TG(24:1(15Z)/O-18:0/22:5(4Z,7Z,10Z,13Z,16Z)) (PMID 22576368); TG(24:1(15Z)/O-18:0/18:3(9Z,12Z,15Z)) (PMID 22576368); TG(24:1(15Z)/O-18:0/18:4(6Z,9Z,12Z,15Z)) (PMID 22576368); TG(24:1(15Z)/O-18:0/20:4(8Z,11Z,14Z,17Z)) (PMID 22576368); TG(24:1(15Z)/O-18:0/20:5(5Z,8Z,11Z,14Z,17Z)) (PMID 22576368); TG(24:1(15Z)/O-18:0/22:5(7Z,10Z,13Z,16Z,19Z)) (PMID 22576368); TG(24:1(15Z)/O-18:0/22:6(4Z,7Z,10Z,13Z,16Z,19Z)) (PMID 22576368); TG(18:2(9Z,12Z)/14:0/18:3(6Z,9Z,12Z)) (PMID 22576368); TG(18:2(9Z,12Z)/14:0/20:2n6) (PMID 22576368); TG(18:2(9Z,12Z)/14:0/20:3n6) (PMID 22576368); TG(18:2(9Z,12Z)/14:0/22:2(13Z,16Z)) (PMID 22576368); TG(18:2(9Z,12Z)/14:0/22:4(7Z,10Z,13Z,16Z)) (PMID 22576368); TG(18:2(9Z,12Z)/14:0/22:5(4Z,7Z,10Z,13Z,16Z)) (PMID 22576368); TG(18:2(9Z,12Z)/14:0/18:4(6Z,9Z,12Z,15Z)) (PMID 22576368); TG(18:2(9Z,12Z)/14:0/20:4(8Z,11Z,14Z,17Z)) (PMID 22576368); TG(18:2(9Z,12Z)/14:0/20:5(5Z,8Z,11Z,14Z,17Z)) (PMID 22576368); TG(18:2(9Z,12Z)/14:0/22:5(7Z,10Z,13Z,16Z,19Z)) (PMID 22576368); TG(18:2(9Z,12Z)/14:0/22:6(4Z,7Z,10Z,13Z,16Z,19Z)) (PMID 22576368); TG(18:2(9Z,12Z)/14:0/O-18:0) (PMID 22576368); TG(18:2(9Z,12Z)/15:0/18:2(9Z,12Z)) (PMID 22576368); TG(18:2(9Z,12Z)/15:0/18:3(6Z,9Z,12Z)) (PMID 22576368); TG(18:2(9Z,12Z)/15:0/20:2n6) (PMID 22576368); TG(18:2(9Z,12Z)/15:0/20:3n6) (PMID 22576368); TG(18:2(9Z,12Z)/15:0/20:4(5Z,8Z,11Z,14Z)) (PMID 22576368); TG(18:2(9Z,12Z)/15:0/22:2(13Z,16Z)) (PMID 22576368); TG(18:2(9Z,12Z)/15:0/22:4(7Z,10Z,13Z,16Z)) (PMID 22576368); TG(18:2(9Z,12Z)/15:0/22:5(4Z,7Z,10Z,13Z,16Z)) (PMID 22576368); TG(18:2(9Z,12Z)/15:0/18:3(9Z,12Z,15Z)) (PMID 22576368); TG(18:2(9Z,12Z)/15:0/18:4(6Z,9Z,12Z,15Z)) (PMID 22576368); TG(18:2(9Z,12Z)/15:0/20:4(8Z,11Z,14Z,17Z)) (PMID 22576368); TG(18:2(9Z,12Z)/15:0/20:5(5Z,8Z,11Z,14Z,17Z)) (PMID 22576368); TG(18:2(9Z,12Z)/15:0/22:5(7Z,10Z,13Z,16Z,19Z)) (PMID 22576368); TG(18:2(9Z,12Z)/15:0/22:6(4Z,7Z,10Z,13Z,16Z,19Z)) (PMID 22576368); TG(18:2(9Z,12Z)/15:0/O-18:0) (PMID 22576368); TG(18:2(9Z,12Z)/16:0/18:2(9Z,12Z)) (PMID 22576368); TG(18:2(9Z,12Z)/16:0/18:3(6Z,9Z,12Z)) (PMID 22576368); TG(18:2(9Z,12Z)/16:0/20:3n6) (PMID 22576368); TG(18:2(9Z,12Z)/16:0/20:4(5Z,8Z,11Z,14Z)) (PMID 22576368); TG(18:2(9Z,12Z)/16:0/22:2(13Z,16Z)) (PMID 22576368); TG(18:2(9Z,12Z)/16:0/22:4(7Z,10Z,13Z,16Z)) (PMID 22576368); TG(18:2(9Z,12Z)/16:0/22:5(4Z,7Z,10Z,13Z,16Z)) (PMID 22576368); TG(18:2(9Z,12Z)/16:0/18:4(6Z,9Z,12Z,15Z)) (PMID 22576368); TG(18:2(9Z,12Z)/16:0/20:4(8Z,11Z,14Z,17Z)) (PMID 22576368); TG(18:2(9Z,12Z)/16:0/O-18:0) (PMID 22576368); TG(18:2(9Z,12Z)/18:0/18:2(9Z,12Z)) (PMID 22576368); TG(18:2(9Z,12Z)/18:0/18:3(6Z,9Z,12Z)) (PMID 22576368); TG(18:2(9Z,12Z)/18:0/20:2n6) (PMID 22576368); TG(18:2(9Z,12Z)/18:0/20:3n6) (PMID 22576368); TG(18:2(9Z,12Z)/18:0/20:4(5Z,8Z,11Z,14Z)) (PMID 22576368); TG(18:2(9Z,12Z)/18:0/22:2(13Z,16Z)) (PMID 22576368); TG(18:2(9Z,12Z)/18:0/22:4(7Z,10Z,13Z,16Z)) (PMID 22576368); TG(18:2(9Z,12Z)/18:0/22:5(4Z,7Z,10Z,13Z,16Z)) (PMID 22576368); TG(18:2(9Z,12Z)/18:0/18:4(6Z,9Z,12Z,15Z)) (PMID 22576368); TG(18:2(9Z,12Z)/18:0/20:4(8Z,11Z,14Z,17Z)) (PMID 22576368); TG(18:2(9Z,12Z)/18:0/20:5(5Z,8Z,11Z,14Z,17Z)) (PMID 22576368); TG(18:2(9Z,12Z)/18:0/22:5(7Z,10Z,13Z,16Z,19Z)) (PMID 22576368); TG(18:2(9Z,12Z)/18:0/O-18:0) (PMID 22576368); TG(18:2(9Z,12Z)/20:0/18:2(9Z,12Z)) (PMID 22576368); TG(18:2(9Z,12Z)/20:0/18:3(6Z,9Z,12Z)) (PMID 22576368); TG(18:2(9Z,12Z)/20:0/20:2n6) (PMID 22576368); TG(18:2(9Z,12Z)/20:0/20:3n6) (PMID 22576368); TG(18:2(9Z,12Z)/20:0/22:2(13Z,16Z)) (PMID 22576368); TG(18:2(9Z,12Z)/20:0/22:4(7Z,10Z,13Z,16Z)) (PMID 22576368); TG(18:2(9Z,12Z)/20:0/22:5(4Z,7Z,10Z,13Z,16Z)) (PMID 22576368); TG(18:2(9Z,12Z)/20:0/18:3(9Z,12Z,15Z)) (PMID 22576368); TG(18:2(9Z,12Z)/20:0/18:4(6Z,9Z,12Z,15Z)) (PMID 22576368); TG(18:2(9Z,12Z)/20:0/20:4(8Z,11Z,14Z,17Z)) (PMID 22576368); TG(18:2(9Z,12Z)/20:0/20:5(5Z,8Z,11Z,14Z,17Z)) (PMID 22576368); TG(18:2(9Z,12Z)/20:0/22:5(7Z,10Z,13Z,16Z,19Z)) (PMID 22576368); TG(18:2(9Z,12Z)/20:0/22:6(4Z,7Z,10Z,13Z,16Z,19Z)) (PMID 22576368); TG(18:2(9Z,12Z)/20:0/O-18:0) (PMID 22576368); TG(18:2(9Z,12Z)/22:0/18:2(9Z,12Z)) (PMID 22576368); TG(18:2(9Z,12Z)/22:0/18:3(6Z,9Z,12Z)) (PMID 22576368); TG(18:2(9Z,12Z)/22:0/20:2n6) (PMID 22576368); TG(18:2(9Z,12Z)/22:0/20:3n6) (PMID 22576368); TG(18:2(9Z,12Z)/22:0/20:4(5Z,8Z,11Z,14Z)) (PMID 22576368); TG(18:2(9Z,12Z)/22:0/22:2(13Z,16Z)) (PMID 22576368); TG(18:2(9Z,12Z)/22:0/22:4(7Z,10Z,13Z,16Z)) (PMID 22576368); TG(18:2(9Z,12Z)/22:0/22:5(4Z,7Z,10Z,13Z,16Z)) (PMID 22576368); TG(18:2(9Z,12Z)/22:0/18:3(9Z,12Z,15Z)) (PMID 22576368); TG(18:2(9Z,12Z)/22:0/18:4(6Z,9Z,12Z,15Z)) (PMID 22576368); TG(18:2(9Z,12Z)/22:0/20:4(8Z,11Z,14Z,17Z)) (PMID 22576368); TG(18:2(9Z,12Z)/22:0/20:5(5Z,8Z,11Z,14Z,17Z)) (PMID 22576368); TG(18:2(9Z,12Z)/22:0/22:5(7Z,10Z,13Z,16Z,19Z)) (PMID 22576368); TG(18:2(9Z,12Z)/22:0/22:6(4Z,7Z,10Z,13Z,16Z,19Z)) (PMID 22576368); TG(18:2(9Z,12Z)/22:0/O-18:0) (PMID 22576368); TG(18:2(9Z,12Z)/24:0/18:2(9Z,12Z)) (PMID 22576368); TG(18:2(9Z,12Z)/24:0/18:3(6Z,9Z,12Z)) (PMID 22576368); TG(18:2(9Z,12Z)/24:0/20:2n6) (PMID 22576368); TG(18:2(9Z,12Z)/24:0/20:3n6) (PMID 22576368); TG(18:2(9Z,12Z)/24:0/20:4(5Z,8Z,11Z,14Z)) (PMID 22576368); TG(18:2(9Z,12Z)/24:0/22:2(13Z,16Z)) (PMID 22576368); TG(18:2(9Z,12Z)/24:0/22:4(7Z,10Z,13Z,16Z)) (PMID 22576368); TG(18:2(9Z,12Z)/24:0/22:5(4Z,7Z,10Z,13Z,16Z)) (PMID 22576368); TG(18:2(9Z,12Z)/24:0/18:3(9Z,12Z,15Z)) (PMID 22576368); TG(18:2(9Z,12Z)/24:0/18:4(6Z,9Z,12Z,15Z)) (PMID 22576368); TG(18:2(9Z,12Z)/24:0/20:4(8Z,11Z,14Z,17Z)) (PMID 22576368); TG(18:2(9Z,12Z)/24:0/20:5(5Z,8Z,11Z,14Z,17Z)) (PMID 22576368); TG(18:2(9Z,12Z)/24:0/22:5(7Z,10Z,13Z,16Z,19Z)) (PMID 22576368); TG(18:2(9Z,12Z)/24:0/22:6(4Z,7Z,10Z,13Z,16Z,19Z)) (PMID 22576368); TG(18:2(9Z,12Z)/24:0/O-18:0) (PMID 22576368); TG(18:2(9Z,12Z)/14:1(9Z)/18:2(9Z,12Z)) (PMID 22576368); TG(18:2(9Z,12Z)/14:1(9Z)/18:3(6Z,9Z,12Z)) (PMID 22576368); TG(18:2(9Z,12Z)/14:1(9Z)/20:2n6) (PMID 22576368); TG(18:2(9Z,12Z)/14:1(9Z)/20:3n6) (PMID 22576368); TG(18:2(9Z,12Z)/14:1(9Z)/20:4(5Z,8Z,11Z,14Z)) (PMID 22576368); TG(18:2(9Z,12Z)/14:1(9Z)/22:2(13Z,16Z)) (PMID 22576368); TG(18:2(9Z,12Z)/14:1(9Z)/22:4(7Z,10Z,13Z,16Z)) (PMID 22576368); TG(18:2(9Z,12Z)/14:1(9Z)/22:5(4Z,7Z,10Z,13Z,16Z)) (PMID 22576368); TG(18:2(9Z,12Z)/14:1(9Z)/18:3(9Z,12Z,15Z)) (PMID 22576368); TG(18:2(9Z,12Z)/14:1(9Z)/18:4(6Z,9Z,12Z,15Z)) (PMID 22576368); TG(18:2(9Z,12Z)/14:1(9Z)/20:4(8Z,11Z,14Z,17Z)) (PMID 22576368); TG(18:2(9Z,12Z)/14:1(9Z)/20:5(5Z,8Z,11Z,14Z,17Z)) (PMID 22576368); TG(18:2(9Z,12Z)/14:1(9Z)/22:5(7Z,10Z,13Z,16Z,19Z)) (PMID 22576368); TG(18:2(9Z,12Z)/14:1(9Z)/22:6(4Z,7Z,10Z,13Z,16Z,19Z)) (PMID 22576368); TG(18:2(9Z,12Z)/14:1(9Z)/O-18:0) (PMID 22576368); TG(18:2(9Z,12Z)/16:1(9Z)/18:2(9Z,12Z)) (PMID 22576368); TG(18:2(9Z,12Z)/16:1(9Z)/18:3(6Z,9Z,12Z)) (PMID 22576368); TG(18:2(9Z,12Z)/16:1(9Z)/20:2n6) (PMID 22576368); TG(18:2(9Z,12Z)/16:1(9Z)/20:3n6) (PMID 22576368); TG(18:2(9Z,12Z)/16:1(9Z)/20:4(5Z,8Z,11Z,14Z)) (PMID 22576368); TG(18:2(9Z,12Z)/16:1(9Z)/22:2(13Z,16Z)) (PMID 22576368); TG(18:2(9Z,12Z)/16:1(9Z)/22:4(7Z,10Z,13Z,16Z)) (PMID 22576368); TG(18:2(9Z,12Z)/16:1(9Z)/22:5(4Z,7Z,10Z,13Z,16Z)) (PMID 22576368); TG(18:2(9Z,12Z)/16:1(9Z)/18:3(9Z,12Z,15Z)) (PMID 22576368); TG(18:2(9Z,12Z)/16:1(9Z)/18:4(6Z,9Z,12Z,15Z)) (PMID 22576368); TG(18:2(9Z,12Z)/16:1(9Z)/20:4(8Z,11Z,14Z,17Z)) (PMID 22576368); TG(18:2(9Z,12Z)/16:1(9Z)/20:5(5Z,8Z,11Z,14Z,17Z)) (PMID 22576368); TG(18:2(9Z,12Z)/16:1(9Z)/22:5(7Z,10Z,13Z,16Z,19Z)) (PMID 22576368); TG(18:2(9Z,12Z)/16:1(9Z)/22:6(4Z,7Z,10Z,13Z,16Z,19Z)) (PMID 22576368); TG(18:2(9Z,12Z)/16:1(9Z)/O-18:0) (PMID 22576368); TG(18:2(9Z,12Z)/18:1(11Z)/18:3(6Z,9Z,12Z)) (PMID 22576368); TG(18:2(9Z,12Z)/18:1(11Z)/20:2n6) (PMID 22576368); TG(18:2(9Z,12Z)/18:1(11Z)/20:3n6) (PMID 22576368); TG(18:2(9Z,12Z)/18:1(11Z)/22:2(13Z,16Z)) (PMID 22576368); TG(18:2(9Z,12Z)/18:1(11Z)/22:4(7Z,10Z,13Z,16Z)) (PMID 22576368); TG(18:2(9Z,12Z)/18:1(11Z)/22:5(4Z,7Z,10Z,13Z,16Z)) (PMID 22576368); TG(18:2(9Z,12Z)/18:1(11Z)/18:3(9Z,12Z,15Z)) (PMID 22576368); TG(18:2(9Z,12Z)/18:1(11Z)/18:4(6Z,9Z,12Z,15Z)) (PMID 22576368); TG(18:2(9Z,12Z)/18:1(11Z)/20:4(8Z,11Z,14Z,17Z)) (PMID 22576368); TG(18:2(9Z,12Z)/18:1(11Z)/20:5(5Z,8Z,11Z,14Z,17Z)) (PMID 22576368); TG(18:2(9Z,12Z)/18:1(11Z)/22:5(7Z,10Z,13Z,16Z,19Z)) (PMID 22576368); TG(18:2(9Z,12Z)/18:1(11Z)/22:6(4Z,7Z,10Z,13Z,16Z,19Z)) (PMID 22576368); TG(18:2(9Z,12Z)/18:1(11Z)/O-18:0) (PMID 22576368); TG(18:2(9Z,12Z)/18:1(9Z)/18:2(9Z,12Z)) (PMID 22576368); TG(18:2(9Z,12Z)/18:1(9Z)/20:4(5Z,8Z,11Z,14Z)) (PMID 22576368); TG(18:2(9Z,12Z)/18:1(9Z)/22:2(13Z,16Z)) (PMID 22576368); TG(18:2(9Z,12Z)/18:1(9Z)/22:5(4Z,7Z,10Z,13Z,16Z)) (PMID 22576368); TG(18:2(9Z,12Z)/18:1(9Z)/18:4(6Z,9Z,12Z,15Z)) (PMID 22576368); TG(18:2(9Z,12Z)/18:1(9Z)/20:4(8Z,11Z,14Z,17Z)) (PMID 22576368); TG(18:2(9Z,12Z)/18:1(9Z)/O-18:0) (PMID 22576368); TG(18:2(9Z,12Z)/20:1(11Z)/18:2(9Z,12Z)) (PMID 22576368); TG(18:2(9Z,12Z)/20:1(11Z)/18:3(6Z,9Z,12Z)) (PMID 22576368); TG(18:2(9Z,12Z)/20:1(11Z)/20:2n6) (PMID 22576368); TG(18:2(9Z,12Z)/20:1(11Z)/20:3n6) (PMID 22576368); TG(18:2(9Z,12Z)/20:1(11Z)/22:2(13Z,16Z)) (PMID 22576368); TG(18:2(9Z,12Z)/20:1(11Z)/22:4(7Z,10Z,13Z,16Z)) (PMID 22576368); TG(18:2(9Z,12Z)/20:1(11Z)/22:5(4Z,7Z,10Z,13Z,16Z)) (PMID 22576368); TG(18:2(9Z,12Z)/20:1(11Z)/18:3(9Z,12Z,15Z)) (PMID 22576368); TG(18:2(9Z,12Z)/20:1(11Z)/18:4(6Z,9Z,12Z,15Z)) (PMID 22576368); TG(18:2(9Z,12Z)/20:1(11Z)/20:4(8Z,11Z,14Z,17Z)) (PMID 22576368); TG(18:2(9Z,12Z)/20:1(11Z)/20:5(5Z,8Z,11Z,14Z,17Z)) (PMID 22576368); TG(18:2(9Z,12Z)/20:1(11Z)/22:5(7Z,10Z,13Z,16Z,19Z)) (PMID 22576368); TG(18:2(9Z,12Z)/20:1(11Z)/22:6(4Z,7Z,10Z,13Z,16Z,19Z)) (PMID 22576368); TG(18:2(9Z,12Z)/20:1(11Z)/O-18:0) (PMID 22576368); TG(18:2(9Z,12Z)/20:3(5Z,8Z,11Z)/18:2(9Z,12Z)) (PMID 22576368); TG(18:2(9Z,12Z)/20:3(5Z,8Z,11Z)/18:3(6Z,9Z,12Z)) (PMID 22576368); TG(18:2(9Z,12Z)/20:3(5Z,8Z,11Z)/20:2n6) (PMID 22576368); TG(18:2(9Z,12Z)/20:3(5Z,8Z,11Z)/20:3n6) (PMID 22576368); TG(18:2(9Z,12Z)/20:3(5Z,8Z,11Z)/20:4(5Z,8Z,11Z,14Z)) (PMID 22576368); TG(18:2(9Z,12Z)/20:3(5Z,8Z,11Z)/22:2(13Z,16Z)) (PMID 22576368); TG(18:2(9Z,12Z)/20:3(5Z,8Z,11Z)/22:4(7Z,10Z,13Z,16Z)) (PMID 22576368); TG(18:2(9Z,12Z)/20:3(5Z,8Z,11Z)/22:5(4Z,7Z,10Z,13Z,16Z)) (PMID 22576368); TG(18:2(9Z,12Z)/20:3(5Z,8Z,11Z)/18:3(9Z,12Z,15Z)) (PMID 22576368); TG(18:2(9Z,12Z)/20:3(5Z,8Z,11Z)/18:4(6Z,9Z,12Z,15Z)) (PMID 22576368); TG(18:2(9Z,12Z)/20:3(5Z,8Z,11Z)/20:4(8Z,11Z,14Z,17Z)) (PMID 22576368); TG(18:2(9Z,12Z)/20:3(5Z,8Z,11Z)/20:5(5Z,8Z,11Z,14Z,17Z)) (PMID 22576368); TG(18:2(9Z,12Z)/20:3(5Z,8Z,11Z)/22:5(7Z,10Z,13Z,16Z,19Z)) (PMID 22576368); TG(18:2(9Z,12Z)/20:3(5Z,8Z,11Z)/22:6(4Z,7Z,10Z,13Z,16Z,19Z)) (PMID 22576368); TG(18:2(9Z,12Z)/20:3(5Z,8Z,11Z)/O-18:0) (PMID 22576368); TG(18:2(9Z,12Z)/22:1(13Z)/18:2(9Z,12Z)) (PMID 22576368); TG(18:2(9Z,12Z)/22:1(13Z)/18:3(6Z,9Z,12Z)) (PMID 22576368); TG(18:2(9Z,12Z)/22:1(13Z)/20:2n6) (PMID 22576368); TG(18:2(9Z,12Z)/22:1(13Z)/20:3n6) (PMID 22576368); TG(18:2(9Z,12Z)/22:1(13Z)/20:4(5Z,8Z,11Z,14Z)) (PMID 22576368); TG(18:2(9Z,12Z)/22:1(13Z)/22:2(13Z,16Z)) (PMID 22576368); TG(18:2(9Z,12Z)/22:1(13Z)/22:4(7Z,10Z,13Z,16Z)) (PMID 22576368); TG(18:2(9Z,12Z)/22:1(13Z)/22:5(4Z,7Z,10Z,13Z,16Z)) (PMID 22576368); TG(18:2(9Z,12Z)/22:1(13Z)/18:3(9Z,12Z,15Z)) (PMID 22576368); TG(18:2(9Z,12Z)/22:1(13Z)/18:4(6Z,9Z,12Z,15Z)) (PMID 22576368); TG(18:2(9Z,12Z)/22:1(13Z)/20:4(8Z,11Z,14Z,17Z)) (PMID 22576368); TG(18:2(9Z,12Z)/22:1(13Z)/20:5(5Z,8Z,11Z,14Z,17Z)) (PMID 22576368); TG(18:2(9Z,12Z)/22:1(13Z)/22:5(7Z,10Z,13Z,16Z,19Z)) (PMID 22576368); TG(18:2(9Z,12Z)/22:1(13Z)/22:6(4Z,7Z,10Z,13Z,16Z,19Z)) (PMID 22576368); TG(18:2(9Z,12Z)/22:1(13Z)/O-18:0) (PMID 22576368); TG(18:2(9Z,12Z)/24:1(15Z)/18:2(9Z,12Z)) (PMID 22576368); TG(18:2(9Z,12Z)/24:1(15Z)/18:3(6Z,9Z,12Z)) (PMID 22576368); TG(18:2(9Z,12Z)/24:1(15Z)/20:2n6) (PMID 22576368); TG(18:2(9Z,12Z)/24:1(15Z)/20:3n6) (PMID 22576368); TG(18:2(9Z,12Z)/24:1(15Z)/20:4(5Z,8Z,11Z,14Z)) (PMID 22576368); TG(18:2(9Z,12Z)/24:1(15Z)/22:2(13Z,16Z)) (PMID 22576368); TG(18:2(9Z,12Z)/24:1(15Z)/22:4(7Z,10Z,13Z,16Z)) (PMID 22576368); TG(18:2(9Z,12Z)/24:1(15Z)/22:5(4Z,7Z,10Z,13Z,16Z)) (PMID 22576368); TG(18:2(9Z,12Z)/24:1(15Z)/18:3(9Z,12Z,15Z)) (PMID 22576368); TG(18:2(9Z,12Z)/24:1(15Z)/18:4(6Z,9Z,12Z,15Z)) (PMID 22576368); TG(18:2(9Z,12Z)/24:1(15Z)/20:4(8Z,11Z,14Z,17Z)) (PMID 22576368); TG(18:2(9Z,12Z)/24:1(15Z)/20:5(5Z,8Z,11Z,14Z,17Z)) (PMID 22576368); TG(18:2(9Z,12Z)/24:1(15Z)/22:5(7Z,10Z,13Z,16Z,19Z)) (PMID 22576368); TG(18:2(9Z,12Z)/24:1(15Z)/22:6(4Z,7Z,10Z,13Z,16Z,19Z)) (PMID 22576368); TG(18:2(9Z,12Z)/24:1(15Z)/O-18:0) (PMID 22576368); TG(18:2(9Z,12Z)/18:2(9Z,12Z)/18:2(9Z,12Z)) (PMID 22576368); TG(18:2(9Z,12Z)/18:2(9Z,12Z)/22:2(13Z,16Z)) (PMID 22576368); TG(18:2(9Z,12Z)/18:2(9Z,12Z)/22:5(4Z,7Z,10Z,13Z,16Z)) (PMID 22576368); TG(18:2(9Z,12Z)/18:2(9Z,12Z)/18:4(6Z,9Z,12Z,15Z)) (PMID 22576368); TG(18:2(9Z,12Z)/18:2(9Z,12Z)/20:4(8Z,11Z,14Z,17Z)) (PMID 22576368); TG(18:2(9Z,12Z)/18:2(9Z,12Z)/O-18:0) (PMID 22576368); TG(18:2(9Z,12Z)/18:3(6Z,9Z,12Z)/18:2(9Z,12Z)) (PMID 22576368); TG(18:2(9Z,12Z)/18:3(6Z,9Z,12Z)/18:3(6Z,9Z,12Z)) (PMID 22576368); TG(18:2(9Z,12Z)/18:3(6Z,9Z,12Z)/20:2n6) (PMID 22576368); TG(18:2(9Z,12Z)/18:3(6Z,9Z,12Z)/20:3n6) (PMID 22576368); TG(18:2(9Z,12Z)/18:3(6Z,9Z,12Z)/20:4(5Z,8Z,11Z,14Z)) (PMID 22576368); TG(18:2(9Z,12Z)/18:3(6Z,9Z,12Z)/22:2(13Z,16Z)) (PMID 22576368); TG(18:2(9Z,12Z)/18:3(6Z,9Z,12Z)/22:4(7Z,10Z,13Z,16Z)) (PMID 22576368); TG(18:2(9Z,12Z)/18:3(6Z,9Z,12Z)/22:5(4Z,7Z,10Z,13Z,16Z)) (PMID 22576368); TG(18:2(9Z,12Z)/18:3(6Z,9Z,12Z)/18:3(9Z,12Z,15Z)) (PMID 22576368); TG(18:2(9Z,12Z)/18:3(6Z,9Z,12Z)/18:4(6Z,9Z,12Z,15Z)) (PMID 22576368); TG(18:2(9Z,12Z)/18:3(6Z,9Z,12Z)/20:4(8Z,11Z,14Z,17Z)) (PMID 22576368); TG(18:2(9Z,12Z)/18:3(6Z,9Z,12Z)/20:5(5Z,8Z,11Z,14Z,17Z)) (PMID 22576368); TG(18:2(9Z,12Z)/18:3(6Z,9Z,12Z)/22:5(7Z,10Z,13Z,16Z,19Z)) (PMID 22576368); TG(18:2(9Z,12Z)/18:3(6Z,9Z,12Z)/22:6(4Z,7Z,10Z,13Z,16Z,19Z)) (PMID 22576368); TG(18:2(9Z,12Z)/18:3(6Z,9Z,12Z)/O-18:0) (PMID 22576368); TG(18:2(9Z,12Z)/20:2n6/18:2(9Z,12Z)) (PMID 22576368); TG(18:2(9Z,12Z)/20:2n6/18:3(6Z,9Z,12Z)) (PMID 22576368); TG(18:2(9Z,12Z)/20:2n6/20:2n6) (PMID 22576368); TG(18:2(9Z,12Z)/20:2n6/20:3n6) (PMID 22576368); TG(18:2(9Z,12Z)/20:2n6/20:4(5Z,8Z,11Z,14Z)) (PMID 22576368); TG(18:2(9Z,12Z)/20:2n6/22:2(13Z,16Z)) (PMID 22576368); TG(18:2(9Z,12Z)/20:2n6/22:4(7Z,10Z,13Z,16Z)) (PMID 22576368); TG(18:2(9Z,12Z)/20:2n6/22:5(4Z,7Z,10Z,13Z,16Z)) (PMID 22576368); TG(18:2(9Z,12Z)/20:2n6/18:3(9Z,12Z,15Z)) (PMID 22576368); TG(18:2(9Z,12Z)/20:2n6/18:4(6Z,9Z,12Z,15Z)) (PMID 22576368); TG(18:2(9Z,12Z)/20:2n6/20:4(8Z,11Z,14Z,17Z)) (PMID 22576368); TG(18:2(9Z,12Z)/20:2n6/20:5(5Z,8Z,11Z,14Z,17Z)) (PMID 22576368); TG(18:2(9Z,12Z)/20:2n6/22:5(7Z,10Z,13Z,16Z,19Z)) (PMID 22576368); TG(18:2(9Z,12Z)/20:2n6/22:6(4Z,7Z,10Z,13Z,16Z,19Z)) (PMID 22576368); TG(18:2(9Z,12Z)/20:2n6/O-18:0) (PMID 22576368); TG(18:2(9Z,12Z)/20:3n6/18:2(9Z,12Z)) (PMID 22576368); TG(18:2(9Z,12Z)/20:3n6/18:3(6Z,9Z,12Z)) (PMID 22576368); TG(18:2(9Z,12Z)/20:3n6/20:2n6) (PMID 22576368); TG(18:2(9Z,12Z)/20:3n6/20:3n6) (PMID 22576368); TG(18:2(9Z,12Z)/20:3n6/20:4(5Z,8Z,11Z,14Z)) (PMID 22576368); TG(18:2(9Z,12Z)/20:3n6/22:2(13Z,16Z)) (PMID 22576368); TG(18:2(9Z,12Z)/20:3n6/22:4(7Z,10Z,13Z,16Z)) (PMID 22576368); TG(18:2(9Z,12Z)/20:3n6/22:5(4Z,7Z,10Z,13Z,16Z)) (PMID 22576368); TG(18:2(9Z,12Z)/20:3n6/18:3(9Z,12Z,15Z)) (PMID 22576368); TG(18:2(9Z,12Z)/20:3n6/18:4(6Z,9Z,12Z,15Z)) (PMID 22576368); TG(18:2(9Z,12Z)/20:3n6/20:4(8Z,11Z,14Z,17Z)) (PMID 22576368); TG(18:2(9Z,12Z)/20:3n6/20:5(5Z,8Z,11Z,14Z,17Z)) (PMID 22576368); TG(18:2(9Z,12Z)/20:3n6/22:5(7Z,10Z,13Z,16Z,19Z)) (PMID 22576368); TG(18:2(9Z,12Z)/20:3n6/22:6(4Z,7Z,10Z,13Z,16Z,19Z)) (PMID 22576368); TG(18:2(9Z,12Z)/20:3n6/O-18:0) (PMID 22576368); TG(18:2(9Z,12Z)/20:4(5Z,8Z,11Z,14Z)/18:2(9Z,12Z)) (PMID 22576368); TG(18:2(9Z,12Z)/20:4(5Z,8Z,11Z,14Z)/18:3(6Z,9Z,12Z)) (PMID 22576368); TG(18:2(9Z,12Z)/20:4(5Z,8Z,11Z,14Z)/20:2n6) (PMID 22576368); TG(18:2(9Z,12Z)/20:4(5Z,8Z,11Z,14Z)/20:3n6) (PMID 22576368); TG(18:2(9Z,12Z)/20:4(5Z,8Z,11Z,14Z)/22:2(13Z,16Z)) (PMID 22576368); TG(18:2(9Z,12Z)/20:4(5Z,8Z,11Z,14Z)/22:4(7Z,10Z,13Z,16Z)) (PMID 22576368); TG(18:2(9Z,12Z)/20:4(5Z,8Z,11Z,14Z)/22:5(4Z,7Z,10Z,13Z,16Z)) (PMID 22576368); TG(18:2(9Z,12Z)/20:4(5Z,8Z,11Z,14Z)/18:3(9Z,12Z,15Z)) (PMID 22576368); TG(18:2(9Z,12Z)/20:4(5Z,8Z,11Z,14Z)/18:4(6Z,9Z,12Z,15Z)) (PMID 22576368); TG(18:2(9Z,12Z)/20:4(5Z,8Z,11Z,14Z)/20:4(8Z,11Z,14Z,17Z)) (PMID 22576368); TG(18:2(9Z,12Z)/20:4(5Z,8Z,11Z,14Z)/20:5(5Z,8Z,11Z,14Z,17Z)) (PMID 22576368); TG(18:2(9Z,12Z)/20:4(5Z,8Z,11Z,14Z)/22:5(7Z,10Z,13Z,16Z,19Z)) (PMID 22576368); TG(18:2(9Z,12Z)/20:4(5Z,8Z,11Z,14Z)/22:6(4Z,7Z,10Z,13Z,16Z,19Z)) (PMID 22576368); TG(18:2(9Z,12Z)/20:4(5Z,8Z,11Z,14Z)/O-18:0) (PMID 22576368); TG(18:2(9Z,12Z)/22:2(13Z,16Z)/18:2(9Z,12Z)) (PMID 22576368); TG(18:2(9Z,12Z)/22:2(13Z,16Z)/18:3(6Z,9Z,12Z)) (PMID 22576368); TG(18:2(9Z,12Z)/22:2(13Z,16Z)/20:2n6) (PMID 22576368); TG(18:2(9Z,12Z)/22:2(13Z,16Z)/20:3n6) (PMID 22576368); TG(18:2(9Z,12Z)/22:2(13Z,16Z)/20:4(5Z,8Z,11Z,14Z)) (PMID 22576368); TG(18:2(9Z,12Z)/22:2(13Z,16Z)/22:2(13Z,16Z)) (PMID 22576368); TG(18:2(9Z,12Z)/22:2(13Z,16Z)/22:4(7Z,10Z,13Z,16Z)) (PMID 22576368); TG(18:2(9Z,12Z)/22:2(13Z,16Z)/22:5(4Z,7Z,10Z,13Z,16Z)) (PMID 22576368); TG(18:2(9Z,12Z)/22:2(13Z,16Z)/18:3(9Z,12Z,15Z)) (PMID 22576368); TG(18:2(9Z,12Z)/22:2(13Z,16Z)/18:4(6Z,9Z,12Z,15Z)) (PMID 22576368); TG(18:2(9Z,12Z)/22:2(13Z,16Z)/20:4(8Z,11Z,14Z,17Z)) (PMID 22576368); TG(18:2(9Z,12Z)/22:2(13Z,16Z)/20:5(5Z,8Z,11Z,14Z,17Z)) (PMID 22576368); TG(18:2(9Z,12Z)/22:2(13Z,16Z)/22:5(7Z,10Z,13Z,16Z,19Z)) (PMID 22576368); TG(18:2(9Z,12Z)/22:2(13Z,16Z)/22:6(4Z,7Z,10Z,13Z,16Z,19Z)) (PMID 22576368); TG(18:2(9Z,12Z)/22:2(13Z,16Z)/O-18:0) (PMID 22576368); TG(18:2(9Z,12Z)/22:4(7Z,10Z,13Z,16Z)/18:2(9Z,12Z)) (PMID 22576368); TG(18:2(9Z,12Z)/22:4(7Z,10Z,13Z,16Z)/18:3(6Z,9Z,12Z)) (PMID 22576368); TG(18:2(9Z,12Z)/22:4(7Z,10Z,13Z,16Z)/20:2n6) (PMID 22576368); TG(18:2(9Z,12Z)/22:4(7Z,10Z,13Z,16Z)/20:3n6) (PMID 22576368); TG(18:2(9Z,12Z)/22:4(7Z,10Z,13Z,16Z)/20:4(5Z,8Z,11Z,14Z)) (PMID 22576368); TG(18:2(9Z,12Z)/22:4(7Z,10Z,13Z,16Z)/22:2(13Z,16Z)) (PMID 22576368); TG(18:2(9Z,12Z)/22:4(7Z,10Z,13Z,16Z)/22:4(7Z,10Z,13Z,16Z)) (PMID 22576368); TG(18:2(9Z,12Z)/22:4(7Z,10Z,13Z,16Z)/22:5(4Z,7Z,10Z,13Z,16Z)) (PMID 22576368); TG(18:2(9Z,12Z)/22:4(7Z,10Z,13Z,16Z)/18:3(9Z,12Z,15Z)) (PMID 22576368); TG(18:2(9Z,12Z)/22:4(7Z,10Z,13Z,16Z)/18:4(6Z,9Z,12Z,15Z)) (PMID 22576368); TG(18:2(9Z,12Z)/22:4(7Z,10Z,13Z,16Z)/20:4(8Z,11Z,14Z,17Z)) (PMID 22576368); TG(18:2(9Z,12Z)/22:4(7Z,10Z,13Z,16Z)/20:5(5Z,8Z,11Z,14Z,17Z)) (PMID 22576368); TG(18:2(9Z,12Z)/22:4(7Z,10Z,13Z,16Z)/22:5(7Z,10Z,13Z,16Z,19Z)) (PMID 22576368); TG(18:2(9Z,12Z)/22:4(7Z,10Z,13Z,16Z)/22:6(4Z,7Z,10Z,13Z,16Z,19Z)) (PMID 22576368); TG(18:2(9Z,12Z)/22:4(7Z,10Z,13Z,16Z)/O-18:0) (PMID 22576368); TG(18:2(9Z,12Z)/22:5(4Z,7Z,10Z,13Z,16Z)/18:2(9Z,12Z)) (PMID 22576368); TG(18:2(9Z,12Z)/22:5(4Z,7Z,10Z,13Z,16Z)/18:3(6Z,9Z,12Z)) (PMID 22576368); TG(18:2(9Z,12Z)/22:5(4Z,7Z,10Z,13Z,16Z)/20:2n6) (PMID 22576368); TG(18:2(9Z,12Z)/22:5(4Z,7Z,10Z,13Z,16Z)/20:3n6) (PMID 22576368); TG(18:2(9Z,12Z)/22:5(4Z,7Z,10Z,13Z,16Z)/20:4(5Z,8Z,11Z,14Z)) (PMID 22576368); TG(18:2(9Z,12Z)/22:5(4Z,7Z,10Z,13Z,16Z)/22:2(13Z,16Z)) (PMID 22576368); TG(18:2(9Z,12Z)/22:5(4Z,7Z,10Z,13Z,16Z)/22:4(7Z,10Z,13Z,16Z)) (PMID 22576368); TG(18:2(9Z,12Z)/22:5(4Z,7Z,10Z,13Z,16Z)/22:5(4Z,7Z,10Z,13Z,16Z)) (PMID 22576368); TG(18:2(9Z,12Z)/22:5(4Z,7Z,10Z,13Z,16Z)/18:3(9Z,12Z,15Z)) (PMID 22576368); TG(18:2(9Z,12Z)/22:5(4Z,7Z,10Z,13Z,16Z)/18:4(6Z,9Z,12Z,15Z)) (PMID 22576368); TG(18:2(9Z,12Z)/22:5(4Z,7Z,10Z,13Z,16Z)/20:4(8Z,11Z,14Z,17Z)) (PMID 22576368); TG(18:2(9Z,12Z)/22:5(4Z,7Z,10Z,13Z,16Z)/20:5(5Z,8Z,11Z,14Z,17Z)) (PMID 22576368); TG(18:2(9Z,12Z)/22:5(4Z,7Z,10Z,13Z,16Z)/22:5(7Z,10Z,13Z,16Z,19Z)) (PMID 22576368); TG(18:2(9Z,12Z)/22:5(4Z,7Z,10Z,13Z,16Z)/22:6(4Z,7Z,10Z,13Z,16Z,19Z)) (PMID 22576368); TG(18:2(9Z,12Z)/22:5(4Z,7Z,10Z,13Z,16Z)/O-18:0) (PMID 22576368); TG(18:2(9Z,12Z)/18:3(9Z,12Z,15Z)/18:2(9Z,12Z)) (PMID 22576368); TG(18:2(9Z,12Z)/18:3(9Z,12Z,15Z)/18:3(6Z,9Z,12Z)) (PMID 22576368); TG(18:2(9Z,12Z)/18:3(9Z,12Z,15Z)/20:2n6) (PMID 22576368); TG(18:2(9Z,12Z)/18:3(9Z,12Z,15Z)/20:3n6) (PMID 22576368); TG(18:2(9Z,12Z)/18:3(9Z,12Z,15Z)/20:4(5Z,8Z,11Z,14Z)) (PMID 22576368); TG(18:2(9Z,12Z)/18:3(9Z,12Z,15Z)/22:2(13Z,16Z)) (PMID 22576368); TG(18:2(9Z,12Z)/18:3(9Z,12Z,15Z)/22:4(7Z,10Z,13Z,16Z)) (PMID 22576368); TG(18:2(9Z,12Z)/18:3(9Z,12Z,15Z)/22:5(4Z,7Z,10Z,13Z,16Z)) (PMID 22576368); TG(18:2(9Z,12Z)/18:3(9Z,12Z,15Z)/18:3(9Z,12Z,15Z)) (PMID 22576368); TG(18:2(9Z,12Z)/18:3(9Z,12Z,15Z)/18:4(6Z,9Z,12Z,15Z)) (PMID 22576368); TG(18:2(9Z,12Z)/18:3(9Z,12Z,15Z)/20:4(8Z,11Z,14Z,17Z)) (PMID 22576368); TG(18:2(9Z,12Z)/18:3(9Z,12Z,15Z)/20:5(5Z,8Z,11Z,14Z,17Z)) (PMID 22576368); TG(18:2(9Z,12Z)/18:3(9Z,12Z,15Z)/22:5(7Z,10Z,13Z,16Z,19Z)) (PMID 22576368); TG(18:2(9Z,12Z)/18:3(9Z,12Z,15Z)/22:6(4Z,7Z,10Z,13Z,16Z,19Z)) (PMID 22576368); TG(18:2(9Z,12Z)/18:3(9Z,12Z,15Z)/O-18:0) (PMID 22576368); TG(18:2(9Z,12Z)/18:4(6Z,9Z,12Z,15Z)/18:2(9Z,12Z)) (PMID 22576368); TG(18:2(9Z,12Z)/18:4(6Z,9Z,12Z,15Z)/18:3(6Z,9Z,12Z)) (PMID 22576368); TG(18:2(9Z,12Z)/18:4(6Z,9Z,12Z,15Z)/20:2n6) (PMID 22576368); TG(18:2(9Z,12Z)/18:4(6Z,9Z,12Z,15Z)/20:3n6) (PMID 22576368); TG(18:2(9Z,12Z)/18:4(6Z,9Z,12Z,15Z)/20:4(5Z,8Z,11Z,14Z)) (PMID 22576368); TG(18:2(9Z,12Z)/18:4(6Z,9Z,12Z,15Z)/22:2(13Z,16Z)) (PMID 22576368); TG(18:2(9Z,12Z)/18:4(6Z,9Z,12Z,15Z)/22:4(7Z,10Z,13Z,16Z)) (PMID 22576368); TG(18:2(9Z,12Z)/18:4(6Z,9Z,12Z,15Z)/22:5(4Z,7Z,10Z,13Z,16Z)) (PMID 22576368); TG(18:2(9Z,12Z)/18:4(6Z,9Z,12Z,15Z)/18:3(9Z,12Z,15Z)) (PMID 22576368); TG(18:2(9Z,12Z)/18:4(6Z,9Z,12Z,15Z)/18:4(6Z,9Z,12Z,15Z)) (PMID 22576368); TG(18:2(9Z,12Z)/18:4(6Z,9Z,12Z,15Z)/20:4(8Z,11Z,14Z,17Z)) (PMID 22576368); TG(18:2(9Z,12Z)/18:4(6Z,9Z,12Z,15Z)/20:5(5Z,8Z,11Z,14Z,17Z)) (PMID 22576368); TG(18:2(9Z,12Z)/18:4(6Z,9Z,12Z,15Z)/22:5(7Z,10Z,13Z,16Z,19Z)) (PMID 22576368); TG(18:2(9Z,12Z)/18:4(6Z,9Z,12Z,15Z)/22:6(4Z,7Z,10Z,13Z,16Z,19Z)) (PMID 22576368); TG(18:2(9Z,12Z)/18:4(6Z,9Z,12Z,15Z)/O-18:0) (PMID 22576368); TG(18:2(9Z,12Z)/20:4(8Z,11Z,14Z,17Z)/18:2(9Z,12Z)) (PMID 22576368); TG(18:2(9Z,12Z)/20:4(8Z,11Z,14Z,17Z)/18:3(6Z,9Z,12Z)) (PMID 22576368); TG(18:2(9Z,12Z)/20:4(8Z,11Z,14Z,17Z)/20:2n6) (PMID 22576368); TG(18:2(9Z,12Z)/20:4(8Z,11Z,14Z,17Z)/20:3n6) (PMID 22576368); TG(18:2(9Z,12Z)/20:4(8Z,11Z,14Z,17Z)/20:4(5Z,8Z,11Z,14Z)) (PMID 22576368); TG(18:2(9Z,12Z)/20:4(8Z,11Z,14Z,17Z)/22:2(13Z,16Z)) (PMID 22576368); TG(18:2(9Z,12Z)/20:4(8Z,11Z,14Z,17Z)/22:4(7Z,10Z,13Z,16Z)) (PMID 22576368)